One subsystem of AGORA2 Staphylococcus aureus subsp aureus CGS03, a genome-scale metabolic model of Staphylococcus aureus subsp aureus CGS03, version 2.01: 24 reactions and 18 genes.

1. 4-amino-4-deoxychorismate synthase, EC 2.6.1.85
   chorismate + L-glutamine -> 4-amino-4-deoxychorismate + L-glutamate  (cytosol)
   Genes: 543540.3.1676_21.peg or 543540.3.1677_22.peg

2. 4-aminobenzoate synthase, EC 4.1.3.38
   4-amino-4-deoxychorismate -> 4-Aminobenzoate + H+ + Pyruvate  (cytosol)
   Genes: 543540.3.1678.peg

3. dihydropteroate synthase, EC 2.5.1.15
   2-Amino-4-hydroxy-6-hydroxymethyl-7,8-dihydropteridine + 4-Aminobenzoate -> Dihydropteroate + H2O  (cytosol)
   Genes: CGSSA03_RS28060

4. dihydrofolate synthase, EC 6.3.2.12
   ATP + Dihydropteroate + L-glutamate -> ADP + 7,8-Dihydrofolate + H+ + phosphate  (cytosol)
   Genes: 543540.3.650_11_19.peg

5. dihydrofolate reductase, EC 1.5.1.3
   7,8-Dihydrofolate + NADP+ <-> Folate + NADPH  (cytosol)
   Genes: CGSSA03_RS25395

6. Dihydrofolate Reductase, EC 1.5.1.3
   7,8-Dihydrofolate + H+ + NADPH <-> NADP+ + 5,6,7,8-Tetrahydrofolate  (cytosol)
   Genes: 543540.3.1851_12.peg

7. TetrahydrofolateL-glutamate gamma-ligase (ADP-forming), EC 6.3.2.17
   ATP + L-glutamate + 5,6,7,8-Tetrahydrofolate -> ADP + H+ + phosphate + Tetrahydrofolyl-[Glu](2)  (cytosol)
   Genes: 543540.3.650_11_19.peg

8. Formate-Tetrahydrofolate Ligase, EC 6.3.2.17
   ATP + Formate + 5,6,7,8-Tetrahydrofolate -> 10-Formyltetrahydrofolate + ADP + phosphate  (cytosol)
   Genes: CGSSA03_RS18970

9. Folylpolyglutamate Synthetase (10Fthf), EC 6.3.2.17
   10-Formyltetrahydrofolate + ATP + 4 L-glutamate -> 10-formyltetrahydrofolate-[Glu](5) + ADP + 3 H2O + H+ + phosphate  (cytosol)
   Genes: CGSSA03_RS19340 and CGSSA03_RS19340

10. Methenyltetrahydrofolate Cyclohydrolase, EC 3.5.4.9
   H2O + 5,10-Methenyltetrahydrofolate <-> 10-Formyltetrahydrofolate + H+  (cytosol)
   Genes: CGSSA03_RS18970 or (CGSSA03_RS19710 and CGSSA03_RS19710)

11. dihydropteroate synthase, EC 2.5.1.15
   2-Amino-4-hydroxy-6-hydroxymethyl-7,8-dihydropteridine diphosphate + 4-Aminobenzoate -> Dihydropteroate + Diphosphate  (cytosol)
   Genes: 543540.3.2365.peg

12. alkaline phosphatase (Dihydroneopterin), EC 3.1.3.1
   7,8-dihydroneopterin 3-triphosphate(4-) + 3 H2O -> Dihydroneopterin + 2 H+ + 3 phosphate  (cytosol)
   Genes: CGSSA03_RS17200

13. dihydroneopterin aldolase, EC 4.1.2.25
   Dihydroneopterin -> 2-Amino-4-hydroxy-6-hydroxymethyl-7,8-dihydropteridine + glycolaldehyde  (cytosol)
   Genes: 543540.3.2366_7.peg

14. 2-amino-4-hydroxy-6-hydroxymethyldihydropteridine diphosphokinase, EC 2.7.6.3
   2-Amino-4-hydroxy-6-hydroxymethyl-7,8-dihydropteridine + ATP -> 2-Amino-4-hydroxy-6-hydroxymethyl-7,8-dihydropteridine diphosphate + AMP + H+  (cytosol)
   Genes: 543540.3.2367.peg

15. Meso-diaminopimelate D-dehydrogenase, EC 1.4.1.16
   meso-2,6-Diaminoheptanedioate + H2O + NADP+ <-> H+ + L-2-Amino-6-oxopimelate + NADPH + Ammonium  (cytosol)
   Genes: 543540.3.240.peg

16. Dihydroneopterin triphosphate pyrophosphatase, EC 3.6.1.-
   7,8-dihydroneopterin 3-triphosphate(4-) + H2O -> Dihydroneopterin monophosphate + H+ + Diphosphate  (cytosol)

17. Dihydroneopterin monophosphate dephosphorylase, EC 3.6.1.-
   Dihydroneopterin monophosphate + H2O -> Dihydroneopterin + phosphate  (cytosol)

18. 5-Formethyltetrahydrofolate Cyclo-Ligase, EC 6.3.3.2
   5-formyltetrahydrofolate(2-) + ATP -> ADP + 5,10-Methenyltetrahydrofolate + phosphate  (cytosol)
   Genes: CGSSA03_RS22255

19. Methylenetetrahydrofolate Dehydrogenase (NADP), EC 1.5.1.5
   5,10-Methylenetetrahydrofolate + NADP+ <-> 5,10-Methenyltetrahydrofolate + NADPH  (cytosol)
   Genes: CGSSA03_RS19710 and CGSSA03_RS19710

20. methylenetetrahydrofolate reductase NADPH2, EC 1.5.1.20
   5-Methyltetrahydrofolate + NADP+ <-> 2 H+ + 5,10-Methylenetetrahydrofolate + NADPH  (cytosol)
   Genes: CGSSA03_RS21465

21. GTP 7, 8-8, 9-Dihydrolase, EC 3.5.4.16
   GTP + H2O -> Formamidopyrimidine nucleoside triphosphate  (cytosol)
   Genes: CGSSA03_RS26890

22. Formamidopyrimidine Nucleoside Triphosphate 7, 8-8, 9-Dihydrolase, EC 3.5.4.16
   Formamidopyrimidine nucleoside triphosphate + H2O -> 2,5-Diaminopyrimidine nucleoside triphosphate + Formate + H+  (cytosol)
   Genes: CGSSA03_RS26890

23. GTP 7, 8-8, 9-Dihydrolase, EC 3.5.4.16
   2,5-Diaminopyrimidine nucleoside triphosphate -> 2,5-Diamino-6-(5-triphosphoryl-3,4-trihydroxy-2-oxopentyl)- amino-4-oxopyrimidine  (cytosol)
   Genes: CGSSA03_RS26890

24. 2-Amino-4-Hydroxy-6- (Erythro-1, 2, 3-Trihydroxypropyl) Dihydropteridine Triphosphate 7, 8-8, 9-Dihydrolase, EC 3.5.4.16
   7,8-dihydroneopterin 3-triphosphate(4-) + H2O -> 2,5-Diamino-6-(5-triphosphoryl-3,4-trihydroxy-2-oxopentyl)- amino-4-oxopyrimidine  (cytosol)
   Genes: CGSSA03_RS26890

Genes: 543540.3.1678.peg, 543540.3.1676_21.peg, 543540.3.1677_22.peg, CGSSA03_RS17200, 543540.3.240.peg, CGSSA03_RS25395, 543540.3.1851_12.peg, 543540.3.650_11_19.peg, 543540.3.2366_7.peg, CGSSA03_RS28060, 543540.3.2365.peg, CGSSA03_RS19340, CGSSA03_RS22255, CGSSA03_RS18970, 543540.3.2367.peg, CGSSA03_RS21465, CGSSA03_RS19710, CGSSA03_RS26890

Subsystem: Folate metabolism